Metapenta model (FLAGlab/MetaPeNTACore): Amino sugar and nucleotide sugar metabolism
Organism: an organism or community that the file does not name
14 reactions.
The model file names no subsystems; reactions are grouped by the subsystem or pathway that their identifiers have in BiGG, VMH, KEGG or MetaCyc, so a group may be only a fragment of its pathway.

reaction | equation | compartment | EC | gene rule | PMID
R00100: NADH:ferricytochrome-b5 oxidoreductase | NADH; + 2 Ferricytochrome b5 <-> NAD+; + 2 Ferrocytochrome b5 + H+; | several | - | - | -
R00293: UDP-glucose 4,6-hydro-lyase (UDP-4-dehydro-6-deoxy-D-glucose-forming) | UDP-glucose; <-> UDP-4-dehydro-6-deoxy-D-glucose; + H2O; | several | - | - | -
R00022: chitobiose N-acetylglucosaminohydrolase | Chitobiose; + H2O; <-> 2 N-Acetyl-D-glucosamine; | several | - | - | -
R01762: alpha-L-arabinan arabinofuranohydrolase | Arabinan; + H2O; <-> Arabinan; + L-Arabinose; | several | - | - | -
R01754: ATP:L-arabinose 1-phosphotransferase | ATP; + L-Arabinose; <-> ADP; + beta-L-Arabinose 1-phosphate | several | - | - | -
R01961: ATP:D-glucosamine 6-phosphotransferase | ATP; + D-Glucosamine; <-> ADP; + D-Glucosamine 6-phosphate; | several | - | - | -
R01980: ATP:D-galacturonate 1-phosphotransferase | ATP; + D-Galacturonate; <-> ADP; + 1-Phospho-alpha-D-galacturonate; | several | - | - | -
R02058: acetyl-CoA:D-glucosamine-6-phosphate N-acetyltransferase | Acetyl-CoA; + D-Glucosamine 6-phosphate; <-> CoA; + N-Acetyl-D-glucosamine 6-phosphate | several | - | - | -
R08193: N-acetyl-D-glucosamine 1-phosphate 1,6-phosphomutase | N-Acetyl-D-glucosamine 6-phosphate <-> N-Acetyl-alpha-D-glucosamine 1-phosphate | several | - | - | -
R00416: UTP:N-acetyl-alpha-D-glucosamine-1-phosphate uridylyltransferase | UTP; + N-Acetyl-alpha-D-glucosamine 1-phosphate <-> Diphosphate; + UDP-N-acetyl-alpha-D-glucosamine; | several | - | - | -
R01471: UTP:alpha-D-xylose-1-phosphate uridylyltransferase | UTP; + alpha-D-Xylose 1-phosphate <-> Diphosphate; + UDP-D-xylose; | several | - | - | -
R03077: UTP:beta-L-arabinose-1-phosphate uridylyltransferase | UTP; + beta-L-Arabinose 1-phosphate <-> Diphosphate; + UDP-L-arabinose; | several | - | - | -
R01473: UDP-L-arabinose 4-epimerase | UDP-L-arabinose; <-> UDP-D-xylose; | several | - | - | -
R05775: UDP-6-sulfo-6-deoxyglucose sulfohydrolase | UDP-glucose; + Sulfite; <-> UDP-6-sulfoquinovose + H2O; | several | - | - | -